One subsystem of AGORA 1.03 Lactobacillus pentosus KCA1, a genome-scale metabolic model of Lactobacillus pentosus KCA1: 166 reactions and 151 genes (part 1 of 2).

1. 1,2 diacylglycerol transport (extracellular to cytoplasm, n-C18:0)
   1,2-Diacyl-sn-glycerol (dioctadecanoyl, n-C18:0) [extracellular space] => 1,2-Diacyl-sn-glycerol (dioctadecanoyl, n-C18:0) [cytosol]

2. 1,3-propanediol transporter via diffusion
   Propane-1,3-diol [extracellular space] <=> Propane-1,3-diol [cytosol]

3. Acetaldehyde Reversible Transport
   acetaldehyde [extracellular space] <=> acetaldehyde [cytosol]

4. N-Acetyl-D-glucosamine transport via PEP:Pyr PTS
   N-acetyl-D-glucosamine [extracellular space] + Phosphoenolpyruvate [cytosol] => N-acetyl-D-glucosamine 6-phosphate(2-) [cytosol] + pyruvate [cytosol]
   Genes: g.24585.CDS.2734 and g.24585.CDS.2734 and g.24585.CDS.410 and g.24585.CDS.279

5. R acetoin diffusion
   (R)-Acetoin [extracellular space] <=> (R)-Acetoin [cytosol]

6. Acetate Reversible Transport via Proton Symport
   acetate [extracellular space] + proton [extracellular space] <=> acetate [cytosol] + proton [cytosol]

7. Adenosylcobalamin transport via ABC system
   Adenosylcobalamin [extracellular space] + ATP [cytosol] + Water [cytosol] => Adenosylcobalamin [cytosol] + ADP [cytosol] + proton [cytosol] + hydrogenphosphate [cytosol]
   Genes: unknown genes and g.24585.CDS.24

8. L-alanyl-L-aspartate transport via ABC system
   L-alanyl-L-aspartate [extracellular space] + ATP [cytosol] + Water [cytosol] => ADP [cytosol] + L-alanyl-L-aspartate [cytosol] + proton [cytosol] + hydrogenphosphate [cytosol]
   Genes: (g.24585.CDS.691 or g.24585.CDS.2061) or (g.24585.CDS.2872 or g.24585.CDS.72) or (g.24585.CDS.462 or g.24585.CDS.2033) or (g.24585.CDS.2634 or g.24585.CDS.171 or g.24585.CDS.450 or g.24585.CDS.188 or g.24585.CDS.1145 or g.24585.CDS.928 or g.24585.CDS.2955 or g.24585.CDS.1685)

9. L-alanyl-L-glutamine transport via ABC system
   L-alanyl-L-glutamine [extracellular space] + ATP [cytosol] + Water [cytosol] => ADP [cytosol] + L-alanyl-L-glutamine [cytosol] + proton [cytosol] + hydrogenphosphate [cytosol]
   Genes: (g.24585.CDS.691 or g.24585.CDS.2061) or (g.24585.CDS.72 or g.24585.CDS.2872) or (g.24585.CDS.2033 or g.24585.CDS.462) or (g.24585.CDS.2955 or g.24585.CDS.1685 or g.24585.CDS.2634 or g.24585.CDS.171 or g.24585.CDS.450 or g.24585.CDS.928 or g.24585.CDS.188 or g.24585.CDS.1145)

10. L-alanyl-L-glutamate transport via ABC system
   L-alanyl-L-glutamate [extracellular space] + ATP [cytosol] + Water [cytosol] => ADP [cytosol] + L-alanyl-L-glutamate [cytosol] + proton [cytosol] + hydrogenphosphate [cytosol]
   Genes: (g.24585.CDS.691 or g.24585.CDS.2061) or (g.24585.CDS.72 or g.24585.CDS.2872) or (g.24585.CDS.462 or g.24585.CDS.2033) or (g.24585.CDS.2955 or g.24585.CDS.1685 or g.24585.CDS.2634 or g.24585.CDS.171 or g.24585.CDS.450 or g.24585.CDS.1145 or g.24585.CDS.188 or g.24585.CDS.928)

11. L-alanylglycine transport via ABC system
   L-alanylglycine [extracellular space] + ATP [cytosol] + Water [cytosol] => ADP [cytosol] + L-alanylglycine [cytosol] + proton [cytosol] + hydrogenphosphate [cytosol]
   Genes: (g.24585.CDS.691 or g.24585.CDS.2061) or (g.24585.CDS.2872 or g.24585.CDS.72) or (g.24585.CDS.462 or g.24585.CDS.2033) or (g.24585.CDS.2955 or g.24585.CDS.1685 or g.24585.CDS.171 or g.24585.CDS.2634 or g.24585.CDS.450 or g.24585.CDS.188 or g.24585.CDS.1145 or g.24585.CDS.928)

12. L-alanyl-L-histidine transport via ABC system
   L-alanyl-L-histidine [extracellular space] + ATP [cytosol] + Water [cytosol] => ADP [cytosol] + L-alanyl-L-histidine [cytosol] + proton [cytosol] + hydrogenphosphate [cytosol]
   Genes: (g.24585.CDS.2061 or g.24585.CDS.691) or (g.24585.CDS.72 or g.24585.CDS.2872) or (g.24585.CDS.462 or g.24585.CDS.2033) or (g.24585.CDS.2955 or g.24585.CDS.1685 or g.24585.CDS.2634 or g.24585.CDS.171 or g.24585.CDS.450 or g.24585.CDS.928 or g.24585.CDS.1145 or g.24585.CDS.188)

13. L-alanyl-L-leucine transport via ABC system
   L-alanyl-L-leucine [extracellular space] + ATP [cytosol] + Water [cytosol] => ADP [cytosol] + L-alanyl-L-leucine [cytosol] + proton [cytosol] + hydrogenphosphate [cytosol]
   Genes: (g.24585.CDS.691 or g.24585.CDS.2061) or (g.24585.CDS.72 or g.24585.CDS.2872) or (g.24585.CDS.2033 or g.24585.CDS.462) or (g.24585.CDS.171 or g.24585.CDS.2634 or g.24585.CDS.188 or g.24585.CDS.1145 or g.24585.CDS.928 or g.24585.CDS.450 or g.24585.CDS.2955 or g.24585.CDS.1685)

14. L-alanyl-L-threonine transport via ABC system
   L-alanyl-L-threonine [extracellular space] + ATP [cytosol] + Water [cytosol] => ADP [cytosol] + L-alanyl-L-threonine [cytosol] + proton [cytosol] + hydrogenphosphate [cytosol]
   Genes: (g.24585.CDS.2061 or g.24585.CDS.691) or (g.24585.CDS.2872 or g.24585.CDS.72) or (g.24585.CDS.2033 or g.24585.CDS.462) or (g.24585.CDS.1685 or g.24585.CDS.2955 or g.24585.CDS.450 or g.24585.CDS.928 or g.24585.CDS.1145 or g.24585.CDS.188 or g.24585.CDS.2634 or g.24585.CDS.171)

15. L-Alanine Reversible Transport via Proton Symport
   L-alanine [extracellular space] + proton [extracellular space] <=> L-alanine [cytosol] + proton [cytosol]

16. Allatoin transport in via proton symport
   Allantoin [extracellular space] + proton [extracellular space] <=> Allantoin [cytosol] + proton [cytosol]
   Genes: g.24585.CDS.2184 or g.24585.CDS.1156

17. arbutin transport via PEP:Pyr PTS
   Arbutin [extracellular space] + Phosphoenolpyruvate [cytosol] => Arbutin 6-phosphate [cytosol] + pyruvate [cytosol]
   Genes: g.24585.CDS.410 and g.24585.CDS.279 and (g.24585.CDS.3044 or g.24585.CDS.263) and (g.24585.CDS.3044 or g.24585.CDS.263) and (g.24585.CDS.3044 or g.24585.CDS.263)

18. L-arabinose transport via ABC system, EC 3.6.3.17
   L-arabinose [extracellular space] + ATP [cytosol] + Water [cytosol] => ADP [cytosol] + L-arabinose [cytosol] + proton [cytosol] + hydrogenphosphate [cytosol]

19. L-arabinose transport via proton symport
   L-arabinose [extracellular space] + proton [extracellular space] <=> L-arabinose [cytosol] + proton [cytosol]
   Genes: g.24585.CDS.3068

20. L-asparagine reversible transport via proton symport
   L-asparagine [extracellular space] + proton [extracellular space] <=> L-asparagine [cytosol] + proton [cytosol]

21. L-aspartate reversible transport via proton symport
   L-aspartate(1-) [extracellular space] + proton [extracellular space] <=> L-aspartate(1-) [cytosol] + proton [cytosol]

22. Biotin transport via ABC system
   ATP [cytosol] + Biotin [extracellular space] + Water [cytosol] => ADP [cytosol] + Biotin [cytosol] + proton [cytosol] + hydrogenphosphate [cytosol]
   Genes: g.24585.CDS.1983

23. butanesulfonate transport via ABC system
   ATP [cytosol] + butanesulfonate [extracellular space] + Water [cytosol] => ADP [cytosol] + butanesulfonate [cytosol] + proton [cytosol] + hydrogenphosphate [cytosol]
   Genes: g.24585.CDS.21 and unknown gene and g.24585.CDS.763

24. Calcium transport via proton antiport, irreversible
   calcium(2+) [extracellular space] + proton [cytosol] => calcium(2+) [cytosol] + proton [extracellular space]
   Genes: unknown gene

25. Cob(1)alamin transport via ABC system, EC 3.6.3.33
   ATP [cytosol] + Cob(I)alamin [extracellular space] + Water [cytosol] => ADP [cytosol] + Cob(I)alamin [cytosol] + proton [cytosol] + hydrogenphosphate [cytosol]
   Genes: unknown genes and g.24585.CDS.24

26. Cob(II)alamin transport via ABC system
   ATP [cytosol] + Cob(II)alamin [extracellular space] + Water [cytosol] => ADP [cytosol] + Cob(II)alamin [cytosol] + proton [cytosol] + hydrogenphosphate [cytosol]
   Genes: unknown genes and g.24585.CDS.24

27. cadmium transport out via ABC system, EC 3.6.3.3, 3.6.3.46
   ATP [cytosol] + Cadmium [cytosol] + Water [cytosol] => ADP [cytosol] + Cadmium [extracellular space] + proton [cytosol] + hydrogenphosphate [cytosol]
   Genes: g.24585.CDS.2480 or g.24585.CDS.2066

28. cadmium transport out via antiport, reversible
   Cadmium [cytosol] + proton [extracellular space] + potassium [extracellular space] <=> Cadmium [extracellular space] + proton [cytosol] + potassium [cytosol]
   Genes: g.24585.CDS.2720

29. potassium transport via uniport reversible (facilitated diffusion)
   potassium [extracellular space] <=> potassium [cytosol]
   Genes: g.24585.CDS.1714

30. potassium proton antiporter irreversible
   proton [extracellular space] + potassium [cytosol] => proton [cytosol] + potassium [extracellular space]
   Genes: g.24585.CDS.1733

31. Zinc transport out via antiport
   proton [extracellular space] + potassium [extracellular space] + Zinc [cytosol] <=> proton [cytosol] + potassium [cytosol] + Zinc [extracellular space]
   Genes: g.24585.CDS.2720

32. zinc transport via ABC system, EC 3.6.3.5
   ATP [cytosol] + Water [cytosol] + Zinc [extracellular space] => ADP [cytosol] + proton [cytosol] + hydrogenphosphate [cytosol] + Zinc [cytosol]
   Genes: g.24585.CDS.2507 and (g.24585.CDS.2297 or g.24585.CDS.2090) and g.24585.CDS.2633

33. cellobiose transport via PEPPyr PTS
   cellobiose [extracellular space] + Phosphoenolpyruvate [cytosol] => 6-Phospho-beta-D-glucosyl-(1,4)-D-glucose [cytosol] + pyruvate [cytosol]
   Genes: ((g.24585.CDS.2780 or g.24585.CDS.2976 or g.24585.CDS.91 or g.24585.CDS.1283 or g.24585.CDS.2266 or g.24585.CDS.1554 or g.24585.CDS.2652) and g.24585.CDS.2812) or (g.24585.CDS.2168 or g.24585.CDS.2448)

34. L-cysteinylglycine transport via ABC system
   ATP [cytosol] + L-cysteinylglycine [extracellular space] + Water [cytosol] => ADP [cytosol] + L-cysteinylglycine [cytosol] + proton [cytosol] + hydrogenphosphate [cytosol]
   Genes: (g.24585.CDS.691 or g.24585.CDS.2061) or (g.24585.CDS.2872 or g.24585.CDS.72) or (g.24585.CDS.462 or g.24585.CDS.2033) or (g.24585.CDS.2634 or g.24585.CDS.171 or g.24585.CDS.450 or g.24585.CDS.188 or g.24585.CDS.1145 or g.24585.CDS.928 or g.24585.CDS.2955 or g.24585.CDS.1685)

35. choline transport via ABC system
   ATP [cytosol] + Choline [extracellular space] + Water [cytosol] => ADP [cytosol] + Choline [cytosol] + proton [cytosol] + hydrogenphosphate [cytosol]
   Genes: g.24585.CDS.1576 and g.24585.CDS.1635 and g.24585.CDS.1545 and g.24585.CDS.1686

36. Choline ABC transport
   ATP [cytosol] + Choline sulfate [extracellular space] + Water [cytosol] => ADP [cytosol] + Choline sulfate [cytosol] + proton [cytosol] + hydrogenphosphate [cytosol]
   Genes: g.24585.CDS.1686 and g.24585.CDS.1545 and g.24585.CDS.1635 and g.24585.CDS.1576

37. CO2 Transporter via Diffusion
   carbon dioxide [extracellular space] <=> carbon dioxide [cytosol]
   Genes: unknown gene

38. cobalt transport in/out via permease (no H+)
   Co2+ [cytosol] <=> Co2+ [extracellular space]
   Genes: g.24585.CDS.1697

39. L-carnitine transport via ABC system
   ATP [cytosol] + L-Carnitine [extracellular space] + Water [cytosol] => ADP [cytosol] + L-Carnitine [cytosol] + proton [cytosol] + hydrogenphosphate [cytosol]
   Genes: g.24585.CDS.1635 and g.24585.CDS.1576 and g.24585.CDS.1545 and g.24585.CDS.1686

40. cytosine transport in via proton symport
   cytosine [extracellular space] + proton [extracellular space] => cytosine [cytosol] + proton [cytosol]
   Genes: g.24585.CDS.2184 or g.24585.CDS.1156

41. L-cysteine reversible transport via proton symport
   L-cysteine [extracellular space] + proton [extracellular space] <=> L-cysteine [cytosol] + proton [cytosol]

42. D-Alanine Transport via Proton Symport
   D-alanine [extracellular space] + proton [extracellular space] <=> D-alanine [cytosol] + proton [cytosol]
   Genes: (g.24585.CDS.1608 or g.24585.CDS.1489 or g.24585.CDS.2893) or (unknown gene and (g.24585.CDS.1608 or g.24585.CDS.2893 or g.24585.CDS.1489))

43. 2-dehydro-3-deoxy-D-gluconate transport via proton symport, reversible
   2-Dehydro-3-deoxy-D-gluconate [extracellular space] + proton [extracellular space] <=> 2-Dehydro-3-deoxy-D-gluconate [cytosol] + proton [cytosol]
   Genes: g.24585.CDS.2983

44. Dextrin uptake via ABC transporter
   ATP [cytosol] + Dextrin [extracellular space] + Water [cytosol] => ADP [cytosol] + Dextrin [cytosol] + proton [cytosol] + hydrogenphosphate [cytosol]

45. Deoxyribose transport via ABC system
   ATP [cytosol] + 2-deoxy-D-ribose [extracellular space] + Water [cytosol] => ADP [cytosol] + 2-deoxy-D-ribose [cytosol] + proton [cytosol] + hydrogenphosphate [cytosol]
   Genes: unknown genes and g.24585.CDS.2934 and unknown gene

46. d_Serine transport via proton symport
   proton [extracellular space] + D-serine [extracellular space] <=> proton [cytosol] + D-serine [cytosol]
   Genes: g.24585.CDS.2893 or g.24585.CDS.1489 or g.24585.CDS.1608

47. D-Lactate Transport via Proton Symport
   proton [extracellular space] + (R)-lactate [extracellular space] <=> proton [cytosol] + (R)-lactate [cytosol]

48. ethanesulfonate transport via ABC system
   ATP [cytosol] + ethanesulfonate [extracellular space] + Water [cytosol] => ADP [cytosol] + ethanesulfonate [cytosol] + proton [cytosol] + hydrogenphosphate [cytosol]
   Genes: unknown gene and g.24585.CDS.763 and g.24585.CDS.21

49. Ethanol Reversible Transport
   ethanol [extracellular space] <=> ethanol [cytosol]

50. iron (II) transport via ABC system
   ATP [cytosol] + Fe2+ [extracellular space] + Water [cytosol] => ADP [cytosol] + Fe2+ [cytosol] + proton [cytosol] + hydrogenphosphate [cytosol]
   Genes: g.24585.CDS.565

51. Fe2 NAD oxidoreductase
   2 Fe2+ + proton + Nicotinamide adenine dinucleotide <=> 2 Fe3+ + Nicotinamide adenine dinucleotide - reduced  (cytosol)
   Genes: g.24585.CDS.2905 or g.24585.CDS.1980

52. iron (III) transport via ABC system, EC 3.6.3.30
   ATP [cytosol] + Fe3+ [extracellular space] + Water [cytosol] => ADP [cytosol] + Fe3+ [cytosol] + proton [cytosol] + hydrogenphosphate [cytosol]
   Genes: unknown gene

53. Folate transport via proton simport
   Folate [extracellular space] + proton [extracellular space] <=> Folate [cytosol] + proton [cytosol]
   Genes: unknown gene

54. formate transport in via proton symport
   Formate [extracellular space] + proton [extracellular space] <=> Formate [cytosol] + proton [cytosol]

55. D-fructose transport via PEP:Pyr PTS
   D-Fructose [extracellular space] + Phosphoenolpyruvate [cytosol] => D-Fructose 1-phosphate [cytosol] + pyruvate [cytosol]
   Genes: g.24585.CDS.1101 and g.24585.CDS.279 and g.24585.CDS.1101 and g.24585.CDS.1101 and g.24585.CDS.410

56. Galactitol transport via PEP:Pyr PTS
   galactitol [extracellular space] + Phosphoenolpyruvate [cytosol] => Galactitol 1-phosphate [cytosol] + pyruvate [cytosol]
   Genes: unknown genes and g.24585.CDS.279 and unknown gene and g.24585.CDS.410

57. D-Galactose Transport via Proton Symport
   D-Galactose [extracellular space] + 2 proton [extracellular space] <=> D-Galactose [cytosol] + 2 proton [cytosol]
   Genes: g.24585.CDS.3068

58. D-glucosamine transport via PEP:Pyr PTS
   D-Glucosamine [extracellular space] + Phosphoenolpyruvate [cytosol] => D-Glucosamine 6-phosphate [cytosol] + pyruvate [cytosol]
   Genes: g.24585.CDS.279 and g.24585.CDS.410

59. Glycoaldehydye reversible transport
   glycolaldehyde [extracellular space] <=> glycolaldehyde [cytosol]

60. D-gluconate transport via proton symport, reversible
   D-gluconate [extracellular space] + proton [extracellular space] <=> D-gluconate [cytosol] + proton [cytosol]
   Genes: g.24585.CDS.575

61. D-glucose transport via ABC system, EC 3.6.3.17
   ATP [cytosol] + D-glucose [extracellular space] + Water [cytosol] => ADP [cytosol] + D-glucose [cytosol] + proton [cytosol] + hydrogenphosphate [cytosol]

62. D-glucose transport via PEP:Pyr PTS
   D-glucose [extracellular space] + Phosphoenolpyruvate [cytosol] => D-Glucose 6-phosphate [cytosol] + pyruvate [cytosol]
   Genes: unknown gene and g.24585.CDS.410 and g.24585.CDS.279 and unknown genes

63. L-glutamine transport via ABC system, EC 3.6.3.21
   ATP [cytosol] + L-glutamine [extracellular space] + Water [cytosol] => ADP [cytosol] + L-glutamine [cytosol] + proton [cytosol] + hydrogenphosphate [cytosol]
   Genes: unknown genes and g.24585.CDS.62

64. L-glutamine reversible transport via proton symport
   L-glutamine [extracellular space] + proton [extracellular space] <=> L-glutamine [cytosol] + proton [cytosol]

65. L-glutamate transport via proton symport, reversible
   L-glutamate(1-) [extracellular space] + proton [extracellular space] <=> L-glutamate(1-) [cytosol] + proton [cytosol]
   Genes: g.24585.CDS.2239

66. Glycyl-L-asparagine transport via ABC system
   ATP [cytosol] + Glycyl-L-asparagine [extracellular space] + Water [cytosol] => ADP [cytosol] + Glycyl-L-asparagine [cytosol] + proton [cytosol] + hydrogenphosphate [cytosol]
   Genes: (g.24585.CDS.2061 or g.24585.CDS.691) or (g.24585.CDS.72 or g.24585.CDS.2872) or (g.24585.CDS.2033 or g.24585.CDS.462) or (g.24585.CDS.1685 or g.24585.CDS.2955 or g.24585.CDS.450 or g.24585.CDS.188 or g.24585.CDS.1145 or g.24585.CDS.928 or g.24585.CDS.2634 or g.24585.CDS.171)

67. Glycyl-L-aspartate transport via ABC system
   ATP [cytosol] + Glycyl-L-aspartate [extracellular space] + Water [cytosol] => ADP [cytosol] + Glycyl-L-aspartate [cytosol] + proton [cytosol] + hydrogenphosphate [cytosol]
   Genes: (g.24585.CDS.691 or g.24585.CDS.2061) or (g.24585.CDS.72 or g.24585.CDS.2872) or (g.24585.CDS.2033 or g.24585.CDS.462) or (g.24585.CDS.2955 or g.24585.CDS.1685 or g.24585.CDS.2634 or g.24585.CDS.171 or g.24585.CDS.1145 or g.24585.CDS.188 or g.24585.CDS.928 or g.24585.CDS.450)

68. Glycine betaine transport via ABC system
   ATP [cytosol] + glycine betaine [extracellular space] + Water [cytosol] => ADP [cytosol] + glycine betaine [cytosol] + proton [cytosol] + hydrogenphosphate [cytosol]
   Genes: g.24585.CDS.2799 or g.24585.CDS.2415

69. sn-Glycerol 3-phosphate transport via ABC system, EC 3.6.3.20
   ATP [cytosol] + Glycerol 3-phosphate [extracellular space] + Water [cytosol] => ADP [cytosol] + Glycerol 3-phosphate [cytosol] + proton [cytosol] + hydrogenphosphate [cytosol]
   Genes: g.24585.CDS.426 or g.24585.CDS.828 or g.24585.CDS.668 or g.24585.CDS.109

70. Gly-Cys ABC transporter
   ATP [cytosol] + Gly-Cys [extracellular space] + Water [cytosol] => ADP [cytosol] + Gly-Cys [cytosol] + proton [cytosol] + hydrogenphosphate [cytosol]
   Genes: (g.24585.CDS.691 or g.24585.CDS.2061) or (g.24585.CDS.2872 or g.24585.CDS.72) or (g.24585.CDS.2033 or g.24585.CDS.462) or (g.24585.CDS.2955 or g.24585.CDS.1685 or g.24585.CDS.171 or g.24585.CDS.2634 or g.24585.CDS.188 or g.24585.CDS.1145 or g.24585.CDS.928 or g.24585.CDS.450)

71. Glycerol Transport via Channel
   Glycerol [cytosol] <=> Glycerol [extracellular space]
   Genes: g.24585.CDS.1121 or g.24585.CDS.783 or g.24585.CDS.2366 or g.24585.CDS.2769

72. Glycyl-L-glutamine transport via ABC system
   ATP [cytosol] + Glycyl-L-glutamine [extracellular space] + Water [cytosol] => ADP [cytosol] + Glycyl-L-glutamine [cytosol] + proton [cytosol] + hydrogenphosphate [cytosol]
   Genes: (g.24585.CDS.691 or g.24585.CDS.2061) or (g.24585.CDS.2872 or g.24585.CDS.72) or (g.24585.CDS.2033 or g.24585.CDS.462) or (g.24585.CDS.2955 or g.24585.CDS.1685 or g.24585.CDS.2634 or g.24585.CDS.171 or g.24585.CDS.450 or g.24585.CDS.1145 or g.24585.CDS.188 or g.24585.CDS.928)

73. Glycyl-L-glutamate transport via ABC system
   ATP [cytosol] + Glycyl-L-glutamate [extracellular space] + Water [cytosol] => ADP [cytosol] + Glycyl-L-glutamate [cytosol] + proton [cytosol] + hydrogenphosphate [cytosol]
   Genes: (g.24585.CDS.2061 or g.24585.CDS.691) or (g.24585.CDS.72 or g.24585.CDS.2872) or (g.24585.CDS.462 or g.24585.CDS.2033) or (g.24585.CDS.2955 or g.24585.CDS.1685 or g.24585.CDS.2634 or g.24585.CDS.171 or g.24585.CDS.928 or g.24585.CDS.188 or g.24585.CDS.1145 or g.24585.CDS.450)

74. Transport of Glycylleucine by the Apical Pept1 Amino Acid Transporters
   Glycylleucine [extracellular space] + proton [extracellular space] => Glycylleucine [cytosol] + proton [cytosol]
   Genes: (g.24585.CDS.2061 or g.24585.CDS.691) or (g.24585.CDS.2872 or g.24585.CDS.72) or (g.24585.CDS.2033 or g.24585.CDS.462) or (g.24585.CDS.171 or g.24585.CDS.2634 or g.24585.CDS.450 or g.24585.CDS.188 or g.24585.CDS.1145 or g.24585.CDS.928 or g.24585.CDS.2955 or g.24585.CDS.1685)

75. Glycyl-L-methionine transport via ABC system
   ATP [cytosol] + Glycyl-L-methionine [extracellular space] + Water [cytosol] => ADP [cytosol] + Glycyl-L-methionine [cytosol] + proton [cytosol] + hydrogenphosphate [cytosol]
   Genes: (g.24585.CDS.2061 or g.24585.CDS.691) or (g.24585.CDS.2872 or g.24585.CDS.72) or (g.24585.CDS.462 or g.24585.CDS.2033) or (g.24585.CDS.188 or g.24585.CDS.1145 or g.24585.CDS.928 or g.24585.CDS.450 or g.24585.CDS.2634 or g.24585.CDS.171 or g.24585.CDS.1685 or g.24585.CDS.2955)

76. Glycyl-L-phenylalanine transport via ABC system
   ATP [cytosol] + Glycylphenylalanine [extracellular space] + Water [cytosol] => ADP [cytosol] + Glycylphenylalanine [cytosol] + proton [cytosol] + hydrogenphosphate [cytosol]
   Genes: (g.24585.CDS.691 or g.24585.CDS.2061) or (g.24585.CDS.2872 or g.24585.CDS.72) or (g.24585.CDS.462 or g.24585.CDS.2033) or (g.24585.CDS.2955 or g.24585.CDS.1685 or g.24585.CDS.2634 or g.24585.CDS.171 or g.24585.CDS.450 or g.24585.CDS.188 or g.24585.CDS.1145 or g.24585.CDS.928)

77. Glycyl-L-proline transport via ABC system
   ATP [cytosol] + Glycylproline [extracellular space] + Water [cytosol] => ADP [cytosol] + Glycylproline [cytosol] + proton [cytosol] + hydrogenphosphate [cytosol]
   Genes: (g.24585.CDS.691 or g.24585.CDS.2061) or (g.24585.CDS.2872 or g.24585.CDS.72) or (g.24585.CDS.462 or g.24585.CDS.2033) or (g.24585.CDS.171 or g.24585.CDS.2634 or g.24585.CDS.928 or g.24585.CDS.1145 or g.24585.CDS.188 or g.24585.CDS.450 or g.24585.CDS.2955 or g.24585.CDS.1685)

Subsystem: Transport, extracellular